EMBL GEMs Lactobacillus oligofermentans DSM 15707 LMG 22743: genome-scale metabolic model of Lactobacillus oligofermentans DSM 15707 LMG 22743
Built automatically with CarveMe from the RefSeq genome (Machado et al. 2018, PMID 30192979).

The model has 1153 reactions, 861 metabolites and 411 genes. Metabolites by compartment: cytosol 624, extracellular space 132, periplasm 105.
The model file names no subsystems; reactions are grouped by the subsystem or pathway that their identifiers have in BiGG, VMH, KEGG or MetaCyc, so a group may be only a fragment of its pathway.

Subsystems (reactions, genes):
- Exchange and demand reactions: 132, 0
- Glycerophospholipid metabolism: 105, 8
- Cell Envelope Biosynthesis: 103, 29
- Transport, Inner Membrane: 84, 29
- Transport: 79, 56
- Nucleotide Salvage Pathway: 77, 38
- Cofactor and Prosthetic Group Biosynthesis: 68, 42
- Alternate Carbon Metabolism: 66, 47
- Transport, extracellular: 40, 20
- Transport, Outer Membrane Porin: 30, 0
- Membrane Lipid Metabolism: 26, 7
- Purine and Pyrimidine Biosynthesis: 21, 21
- Methionine Metabolism: 18, 5
- Inorganic Ion Transport and Metabolism: 18, 5
- Glycolysis / Gluconeogenesis: 16, 22
- Arginine and proline metabolism: 14, 10
- Reactions with no subsystem: 14, 11
- Threonine and Lysine Metabolism: 13, 11
- Nucleotides and nucleic acids: 9, 7
- Cysteine Metabolism: 9, 9
- Carbohydrates and related molecules: 9, 9
- Folate Metabolism: 9, 6
- Pentose phosphate pathway: 9, 10
- Transport, Outer Membrane: 8, 0
- Pyruvate metabolism: 8, 6
- Valine, leucine, and isoleucine metabolism: 8, 2
- Amino acids and related molecules: 8, 6
- Glycine and Serine Metabolism: 7, 7
- PHAs Metabolism: 6, 0
- Sterol Biosynthesis: 6, 3
- Butanoate metabolism: 5, 2
- Alanine and Aspartate Metabolism: 5, 6
- Murein Biosynthesis: 4, 3
- Nucleotide Metabolism: 4, 4
- Methylglyoxal Metabolism: 4, 5
- Pyrimidine metabolism: 4, 3
- Tyrosine, Tryptophan, and Phenylalanine Metabolism: 4, 1
- Fatty Acid Metabolism: 4, 0
- Vitamins and Cofactor Biosynthesis: 4, 2
- NAD Metabolism: 4, 2
- Fatty Acid Degradation: 3, 1
- Murein Recycling: 3, 1
- Starch and sucrose metabolism: 3, 3
- Glycine, serine and threonine metabolism: 3, 0
- Membrane bioenergetics: 3, 4
- Folate biosynthesis: 3, 2
- Fatty acid activation: 3, 1
- TCA cycle: 3, 2
- Citric Acid Cycle: 3, 3
- Glycerolipid metabolism: 2, 2
- ATP-driven transport: 2, 4
- Alternate Carbon and Nitrogen source, Amines and Polyamines Metabolism: 2, 0
- Aromatic Compound degradation: 2, 0
- Fatty acid synthesis: 2, 0
- Nitrogen metabolism: 2, 1
- Other Amino Acid Metabolism: 2, 2
- Secondary transporters: 2, 1
- Purine metabolism: 2, 2
- Polyprenyl Metabolism: 2, 1
- Galactose metabolism: 2, 2
- Central Metabolism: 2, 1
- Biomass and maintenance functions: 2, 3
- Gluconeogenesis: 2, 0
- Amino Acid Metabolism: 2, 0
- Anaplerotic Reactions: 2, 2
- Glycine, serine, alanine, and threonine metabolism: 2, 1
- Carbohydrate Metabolism: 1, 1
- Nucleotides: 1, 1
- Purine metabolism (De novo): 1, 2
- Stickland Reaction: 1, 0
- 1 2 Propanediol Catabolism: 1, 0
- Redox Metabolism: 1, 1
- ARG transport: 1, 0
- Cellulose Metabolism: 1, 0
- Other function: 1, 1
- Pyrimidine catabolism: 1, 0
- Phosphate and sulfur: 1, 0
- Glycolysis: 1, 0
- One carbon pool by folate: 1, 0
- Glutamate metabolism: 1, 1
- Glyoxylate Metabolism: 1, 0
- Glyoxylate and dicarboxylate metabolism: 1, 1
- Putative Transporters: 1, 1
- Respiratory chain: 1, 1
- Nicotinate and nicotinamide metabolism: 1, 1
- Other: 1, 0
- Histidine metabolism: 1, 1
- Pentose and glucuronate interconversions: 1, 0
- Alanine, aspartate and glutamate metabolism: 1, 0
- Oxidoreduction of electron transfer metabolites: 1, 0
- Lipopolysaccharide biosynthesis: 1, 1
- Nucleotide interconversion: 1, 0
- Thiamine metabolism: 1, 1
- Oxidative Phosphorylation: 1, 3
- Aminosugar metabolism: 1, 1
- UREA CYCLE: 1, 0

Biomass reaction Biomass reaction: 0.000215957 10-Formyltetrahydrofolate + 0.497466 L-Alanine + 0.000215957 S-Adenosyl-L-methionine + 0.286451 L-Arginine + 0.233442 L-Asparagine + 0.233442 L-Aspartate + 52.4155 ATP + 0.00504062 Calcium + 0.00504062 Chloride + 0.000557809 Coenzyme A + 9.68419e-05 Co2+ + 0.129292 CTP + 0.000686609 Cu2+ + 0.0886878 L-Cysteine + 0.0253397 DATP + 0.0261638 DCTP + 0.0261638 DGTP + 0.0253397 DTTP + 0.000215957 Flavin adenine dinucleotide oxidized + 0.00650293 Fe2+ + 0.00756142 Fe3+ + 0.254849 L-Glutamine + 0.254849 L-Glutamate + 0.59329 Glycine + 0.208303 GTP + 47.0666 H2O + 0.0917461 L-Histidine + 0.281354 L-Isoleucine + 0.189029 Potassium + 0.436303 L-Leucine + 0.332324 L-Lysine + 0.148832 L-Methionine + 0.00840103 Magnesium + 0.000215957 5,10-Methylenetetrahydrofolate + 0.000669178 Mn2+ + 9.68419e-05 Menaquinol 8 + 0.00177318 Nicotinamide adenine dinucleotide + 0.000432883 Nicotinamide adenine dinucleotide phosphate + 0.179414 L-Phenylalanine + 0.214074 L-Proline + 0.000215957 Pyridoxal 5'-phosphate + 0.000215957 Riboflavin + 0.208977 L-Serine + 0.004201 Sulfate + 0.000215957 5,6,7,8-Tetrahydrofolate + 0.000215957 Thiamine diphosphate + 0.245675 L-Threonine + 0.0550478 L-Tryptophan + 0.133541 L-Tyrosine + 0.0968419 Undecaprenyl-diphospho-N-acetylmuramoyl-(N-acetylglucosamine)-L-ala-D-glu-meso-2,6-diaminopimeloyl-D-ala-D-ala + 0.139553 UTP + 0.409798 L-Valine + 0.000330231 Zinc => 52.2462 ADP + 52.2462 H+ + 52.242 Phosphate + 0.749462 Diphosphate